Methane metabolism - Yersinia pseudotuberculosis YPIII (serotype O:3)
KEGG pathway ypy00680
Organism: Yersinia pseudotuberculosis YPIII (serotype O:3) (Prokaryotes > Bacteria > Enterobacteria > Yersinia)
Genes are placed on KEGG's reference pathway by orthology. The organism may not use every step.
Class: Metabolism > Energy metabolism

## Serine biosynthesis, glycerate-3P => serine (module M00020, complete in this genome)
1) 3-Phospho-D-glycerate => 3-Phosphonooxypyruvate. 3-Phospho-D-glycerate + NAD+ <=> 3-Phosphonooxypyruvate + NADH + H+ (R01513, EC 1.1.1.95). Catalysed by D-3-phosphoglycerate dehydrogenase / 2-oxoglutarate reductase: YPK_0859, YPK_2773.
2) 3-Phosphonooxypyruvate => O-Phospho-L-serine. O-Phospho-L-serine + 2-Oxoglutarate <=> 3-Phosphonooxypyruvate + L-Glutamate (R04173, EC 2.6.1.52). Catalysed by phosphoserine aminotransferase: YPK_2671.
3) O-Phospho-L-serine => L-Serine. O-Phospho-L-serine + H2O <=> L-Serine + Orthophosphate (R00582, EC 3.1.3.3). Catalysed by phosphoserine phosphatase: YPK_3622.

## Formaldehyde assimilation, xylulose monophosphate pathway (module M00344, partly present)
1) Formaldehyde => Glycerone. Reaction R01440. No gene is listed for this step.
2) Glycerone => Glycerone phosphate. Reaction R01011. No gene is listed for this step.
3) Glycerone phosphate <=> D-Fructose 1,6-bisphosphate. D-Fructose 1,6-bisphosphate <=> Glycerone phosphate + D-Glyceraldehyde 3-phosphate (R01068, EC 4.1.2.13). Catalysed by fructose-bisphosphate aldolase, class II: YPK_0853, YPK_0129.
4) D-Fructose 1,6-bisphosphate => D-Fructose 6-phosphate. D-Fructose 1,6-bisphosphate + H2O <=> D-Fructose 6-phosphate + Orthophosphate (R00762, EC 3.1.3.11). Catalysed by fructose-1,6-bisphosphatase II: YPK_4114; fructose-1,6-bisphosphatase I: YPK_3766.

## Further reactions
- Glycine => L-Serine. 5,10-Methylenetetrahydrofolate + Glycine + H2O <=> Tetrahydrofolate + L-Serine (R00945, EC 2.1.2.1). Catalysed by glycine hydroxymethyltransferase: YPK_1265.
- 2-Phospho-D-glycerate <=> Phosphoenolpyruvate. 2-Phospho-D-glycerate <=> Phosphoenolpyruvate + H2O (R00658, EC 4.2.1.11). Catalysed by enolase 1/2/3: YPK_3446.
- Phosphoenolpyruvate => Oxaloacetate. Orthophosphate + Oxaloacetate <=> H2O + Phosphoenolpyruvate + CO2 (R00345, EC 4.1.1.31). Catalysed by phosphoenolpyruvate carboxylase: YPK_4091.
- Oxaloacetate => (S)-Malate. (S)-Malate + NAD+ <=> Oxaloacetate + NADH + H+ (R00342, EC 1.1.1.37). Catalysed by malate dehydrogenase: YPK_3761.
- Acetate <=> Acetyl phosphate. ATP + Acetate <=> ADP + Acetyl phosphate (R00315, EC 2.7.2.1). Catalysed by acetate kinase: YPK_1551.
- Acetyl phosphate <=> Acetyl-CoA. Acetyl-CoA + Orthophosphate <=> CoA + Acetyl phosphate (R00230, EC 2.3.1.8). Catalysed by phosphate acetyltransferase: YPK_1550.
- Acetate <=> Acetyl-CoA. ATP + Acetate + CoA <=> AMP + Diphosphate + Acetyl-CoA (R00235, EC 6.2.1.1). Catalysed by acetyl-CoA synthetase: YPK_3921.
- (2R)-3-Sulfolactate => 3-Sulfopyruvate. (2R)-3-Sulfolactate + NAD+ <=> 3-Sulfopyruvate + NADH + H+ (R07136, EC 1.1.1.37). Catalysed by malate dehydrogenase: YPK_3761.
- D-Fructose 6-phosphate => D-Fructose 1,6-bisphosphate. ATP + D-Fructose 6-phosphate <=> ADP + D-Fructose 1,6-bisphosphate (R00756, EC 2.7.1.11). Catalysed by 6-phosphofructokinase 1: YPK_4126.
- L-Serine => 5,10-Methylenetetrahydromethanopterin. L-Serine + 5,6,7,8-Tetrahydromethanopterin <=> 5,10-Methylenetetrahydromethanopterin + Glycine + H2O (R09099, EC 2.1.2.1). Catalysed by glycine hydroxymethyltransferase: YPK_1265.
- 2-Phospho-D-glycerate <=> 3-Phospho-D-glycerate (R01518, EC 5.4.2.11, 5.4.2.12). Catalysed by 2,3-bisphosphoglycerate-dependent phosphoglycerate mutase: YPK_2948; 2,3-bisphosphoglycerate-independent phosphoglycerate mutase: YPK_4141; 2,3-bisphosphoglycerate-dependent phosphoglycerate mutase: YPK_3610.
- Formate => CO2. Formate + NAD+ <=> H+ + CO2 + NADH (R00519, EC 1.17.1.9). Catalysed by formate dehydrogenase major subunit: YPK_0038, YPK_0037; formate dehydrogenase iron-sulfur subunit: YPK_0039; formate dehydrogenase subunit gamma: YPK_0040.
- CO2 => Formate. CO2 + Hydrogen <=> Formate (R12754, EC 1.17.98.5). Catalysed by formate dehydrogenase (hydrogenase) / hydrogen-dependent carbon dioxide reductase: YPK_3829.
- Pyruvate => Phosphoenolpyruvate. ATP + Pyruvate + H2O <=> AMP + Phosphoenolpyruvate + Orthophosphate (R00199, EC 2.7.9.2). Catalysed by pyruvate, water dikinase: YPK_1843.
- S-(Hydroxymethyl)glutathione => S-Formylglutathione. S-(Hydroxymethyl)glutathione + NAD+ <=> S-Formylglutathione + NADH + H+ (R06983, EC 1.1.1.284). Catalysed by S-(hydroxymethyl)glutathione dehydrogenase / alcohol dehydrogenase: YPK_2571.
- S-Formylglutathione => Formate. S-Formylglutathione + H2O <=> Formate + Glutathione (R00527, EC 3.1.2.12). Catalysed by S-formylglutathione hydrolase: YPK_2572.
- 5,6,7,8-Tetrahydromethanopterin + Formaldehyde => 5,10-Methylenetetrahydromethanopterin. 5,6,7,8-Tetrahydromethanopterin + Formaldehyde <=> 5,10-Methylenetetrahydromethanopterin + H2O (R08058, EC 4.2.1.147). Catalysed by 5,6,7,8-tetrahydromethanopterin hydro-lyase: YPK_1651.

## Modules complete in this genome
- Serine biosynthesis, glycerate-3P => serine (M00020)
